Fatty acid biosynthesis - Mycobacterium tuberculosis variant bovis BCG Pasteur 1173P2
KEGG pathway mbb00061
Organism: Mycobacterium tuberculosis variant bovis BCG Pasteur 1173P2 (Prokaryotes > Bacteria > Actinomycetota > Mycobacterium)
Genes are placed on KEGG's reference pathway by orthology. The organism may not use every step.
Class: Metabolism > Lipid metabolism

Fatty acid biosynthesis, elongation (module M00083, complete in this genome)
1) Acetyl-[acyl-carrier protein] + Malonyl-[acyl-carrier protein] => Acetoacetyl-[acp]. Acetyl-[acyl-carrier protein] + Malonyl-[acyl-carrier protein] <=> Acetoacetyl-[acp] + CO2 + Acyl-carrier protein (R04355, EC 2.3.1.179, 2.3.1.-). Catalysed by 3-oxoacyl-[acyl-carrier-protein] synthase II: pks6a (BCG_0443); fatty acid synthase, bacteria type: fas (BCG_2545c).
2) Acetoacetyl-[acp] <=> (3R)-3-Hydroxybutanoyl-[acyl-carrier protein]. (3R)-3-Hydroxybutanoyl-[acyl-carrier protein] + NADP+ <=> Acetoacetyl-[acp] + NADPH + H+ (R04533, EC 1.1.1.100, 2.3.1.-). Catalysed by 3-oxoacyl-[acyl-carrier protein] reductase: fabG4 (BCG_0280c), fabG2 (BCG_1412), BCG_3623c; fatty acid synthase, bacteria type: fas.
3) (3R)-3-Hydroxybutanoyl-[acyl-carrier protein] <=> But-2-enoyl-[acyl-carrier protein]. (3R)-3-Hydroxybutanoyl-[acyl-carrier protein] <=> But-2-enoyl-[acyl-carrier protein] + H2O (R04428, EC 2.3.1.-). Catalysed by fatty acid synthase, bacteria type: fas.
4) But-2-enoyl-[acyl-carrier protein] <=> Butyryl-[acp]. Butyryl-[acp] + NAD+ <=> But-2-enoyl-[acyl-carrier protein] + NADH + H+ (R04429, EC 2.3.1.-). Catalysed by fatty acid synthase, bacteria type: fas.
5) Butyryl-[acp] + Malonyl-[acyl-carrier protein] => 3-Oxohexanoyl-[acp]. Butyryl-[acp] + Malonyl-[acyl-carrier protein] <=> 3-Oxohexanoyl-[acp] + CO2 + Acyl-carrier protein (R04952, EC 2.3.1.179, 2.3.1.-). Catalysed by 3-oxoacyl-[acyl-carrier-protein] synthase II: pks6a; fatty acid synthase, bacteria type: fas.
6) 3-Oxohexanoyl-[acp] <=> (3R)-3-Hydroxyhexanoyl-[acyl-carrier protein]. (3R)-3-Hydroxyhexanoyl-[acyl-carrier protein] + NADP+ <=> 3-Oxohexanoyl-[acp] + NADPH + H+ (R04953, EC 1.1.1.100, 2.3.1.-). Catalysed by 3-oxoacyl-[acyl-carrier protein] reductase: fabG4, fabG2, BCG_3623c; fatty acid synthase, bacteria type: fas.
7) (3R)-3-Hydroxyhexanoyl-[acyl-carrier protein] <=> trans-Hex-2-enoyl-[acp]. (3R)-3-Hydroxyhexanoyl-[acyl-carrier protein] <=> trans-Hex-2-enoyl-[acp] + H2O (R04954, EC 2.3.1.-). Catalysed by fatty acid synthase, bacteria type: fas.
8) trans-Hex-2-enoyl-[acp] <=> Hexanoyl-[acp]. Hexanoyl-[acp] + NAD+ <=> trans-Hex-2-enoyl-[acp] + NADH + H+ (R04955, EC 2.3.1.-). Catalysed by fatty acid synthase, bacteria type: fas.
9) Hexanoyl-[acp] + Malonyl-[acyl-carrier protein] => 3-Oxooctanoyl-[acp]. Hexanoyl-[acp] + Malonyl-[acyl-carrier protein] <=> 3-Oxooctanoyl-[acp] + CO2 + Acyl-carrier protein (R04957, EC 2.3.1.179, 2.3.1.-). Catalysed by 3-oxoacyl-[acyl-carrier-protein] synthase II: pks6a; fatty acid synthase, bacteria type: fas.
10) 3-Oxooctanoyl-[acp] <=> (3R)-3-Hydroxyoctanoyl-[acyl-carrier protein]. (3R)-3-Hydroxyoctanoyl-[acyl-carrier protein] + NADP+ <=> 3-Oxooctanoyl-[acp] + NADPH + H+ (R04536, EC 1.1.1.100, 2.3.1.-). Catalysed by 3-oxoacyl-[acyl-carrier protein] reductase: fabG4, fabG2, BCG_3623c; fatty acid synthase, bacteria type: fas.
11) (3R)-3-Hydroxyoctanoyl-[acyl-carrier protein] <=> trans-Oct-2-enoyl-[acp]. (3R)-3-Hydroxyoctanoyl-[acyl-carrier protein] <=> trans-Oct-2-enoyl-[acp] + H2O (R04537, EC 2.3.1.-). Catalysed by fatty acid synthase, bacteria type: fas.
12) trans-Oct-2-enoyl-[acp] <=> Octanoyl-[acp]. Octanoyl-[acp] + NAD+ <=> trans-Oct-2-enoyl-[acp] + NADH + H+ (R04958, EC 2.3.1.-). Catalysed by fatty acid synthase, bacteria type: fas.
13) Octanoyl-[acp] + Malonyl-[acyl-carrier protein] => 3-Oxodecanoyl-[acp]. Octanoyl-[acp] + Malonyl-[acyl-carrier protein] <=> 3-Oxodecanoyl-[acp] + CO2 + Acyl-carrier protein (R04960, EC 2.3.1.179, 2.3.1.-). Catalysed by 3-oxoacyl-[acyl-carrier-protein] synthase II: pks6a; fatty acid synthase, bacteria type: fas.
14) 3-Oxodecanoyl-[acp] <=> (3R)-3-Hydroxydecanoyl-[acyl-carrier protein]. (3R)-3-Hydroxydecanoyl-[acyl-carrier protein] + NADP+ <=> 3-Oxodecanoyl-[acp] + NADPH (R04534, EC 1.1.1.100, 2.3.1.-). Catalysed by 3-oxoacyl-[acyl-carrier protein] reductase: fabG4, fabG2, BCG_3623c; fatty acid synthase, bacteria type: fas.
15) (3R)-3-Hydroxydecanoyl-[acyl-carrier protein] <=> trans-Dec-2-enoyl-[acp]. (3R)-3-Hydroxydecanoyl-[acyl-carrier protein] <=> trans-Dec-2-enoyl-[acp] + H2O (R04535, EC 2.3.1.-). Catalysed by fatty acid synthase, bacteria type: fas.
16) trans-Dec-2-enoyl-[acp] <=> Decanoyl-[acp]. Decanoyl-[acp] + NAD+ <=> trans-Dec-2-enoyl-[acp] + NADH + H+ (R04961, EC 2.3.1.-). Catalysed by fatty acid synthase, bacteria type: fas.
17) Decanoyl-[acp] + Malonyl-[acyl-carrier protein] => 3-Oxododecanoyl-[acp]. Decanoyl-[acp] + Malonyl-[acyl-carrier protein] <=> 3-Oxododecanoyl-[acp] + CO2 + Acyl-carrier protein (R04963, EC 2.3.1.179, 2.3.1.-). Catalysed by 3-oxoacyl-[acyl-carrier-protein] synthase II: pks6a; fatty acid synthase, bacteria type: fas.
18) 3-Oxododecanoyl-[acp] <=> (3R)-3-Hydroxydodecanoyl-[acyl-carrier protein]. (3R)-3-Hydroxydodecanoyl-[acyl-carrier protein] + NADP+ <=> 3-Oxododecanoyl-[acp] + NADPH + H+ (R04964, EC 1.1.1.100, 2.3.1.-). Catalysed by 3-oxoacyl-[acyl-carrier protein] reductase: fabG4, fabG2, BCG_3623c; fatty acid synthase, bacteria type: fas.
19) (3R)-3-Hydroxydodecanoyl-[acyl-carrier protein] <=> trans-Dodec-2-enoyl-[acp]. (3R)-3-Hydroxydodecanoyl-[acyl-carrier protein] <=> trans-Dodec-2-enoyl-[acp] + H2O (R04965, EC 2.3.1.-). Catalysed by fatty acid synthase, bacteria type: fas.
20) trans-Dodec-2-enoyl-[acp] <=> Dodecanoyl-[acyl-carrier protein]. Dodecanoyl-[acyl-carrier protein] + NAD+ <=> trans-Dodec-2-enoyl-[acp] + NADH + H+ (R04724, EC 2.3.1.-). Catalysed by fatty acid synthase, bacteria type: fas.
21) Dodecanoyl-[acyl-carrier protein] + Malonyl-[acyl-carrier protein] => 3-Oxotetradecanoyl-[acp]. Dodecanoyl-[acyl-carrier protein] + Malonyl-[acyl-carrier protein] <=> 3-Oxotetradecanoyl-[acp] + CO2 + Acyl-carrier protein (R04726, EC 2.3.1.179, 2.3.1.-). Catalysed by 3-oxoacyl-[acyl-carrier-protein] synthase II: pks6a; fatty acid synthase, bacteria type: fas.
22) 3-Oxotetradecanoyl-[acp] <=> (3R)-3-Hydroxytetradecanoyl-[acyl-carrier protein]. (3R)-3-Hydroxytetradecanoyl-[acyl-carrier protein] + NADP+ <=> 3-Oxotetradecanoyl-[acp] + NADPH + H+ (R04566, EC 1.1.1.100, 2.3.1.-). Catalysed by 3-oxoacyl-[acyl-carrier protein] reductase: fabG4, fabG2, BCG_3623c; fatty acid synthase, bacteria type: fas.
23) (3R)-3-Hydroxytetradecanoyl-[acyl-carrier protein] <=> trans-Tetradec-2-enoyl-[acp]. (3R)-3-Hydroxytetradecanoyl-[acyl-carrier protein] <=> trans-Tetradec-2-enoyl-[acp] + H2O (R04568, EC 2.3.1.-). Catalysed by fatty acid synthase, bacteria type: fas.
24) trans-Tetradec-2-enoyl-[acp] <=> Tetradecanoyl-[acp]. Tetradecanoyl-[acp] + NAD+ <=> trans-Tetradec-2-enoyl-[acp] + NADH + H+ (R04966, EC 2.3.1.-). Catalysed by fatty acid synthase, bacteria type: fas.
25) Tetradecanoyl-[acp] + Malonyl-[acyl-carrier protein] => 3-Oxohexadecanoyl-[acp]. Tetradecanoyl-[acp] + Malonyl-[acyl-carrier protein] <=> 3-Oxohexadecanoyl-[acp] + CO2 + Acyl-carrier protein (R04968, EC 2.3.1.179, 2.3.1.-). Catalysed by 3-oxoacyl-[acyl-carrier-protein] synthase II: pks6a; fatty acid synthase, bacteria type: fas.
26) 3-Oxohexadecanoyl-[acp] <=> (3R)-3-Hydroxypalmitoyl-[acyl-carrier protein]. (3R)-3-Hydroxypalmitoyl-[acyl-carrier protein] + NADP+ <=> 3-Oxohexadecanoyl-[acp] + NADPH + H+ (R04543, EC 1.1.1.100, 2.3.1.-). Catalysed by 3-oxoacyl-[acyl-carrier protein] reductase: fabG4, fabG2, BCG_3623c; fatty acid synthase, bacteria type: fas.
27) (3R)-3-Hydroxypalmitoyl-[acyl-carrier protein] <=> trans-Hexadec-2-enoyl-[acp]. (3R)-3-Hydroxypalmitoyl-[acyl-carrier protein] <=> trans-Hexadec-2-enoyl-[acp] + H2O (R04544, EC 2.3.1.-). Catalysed by fatty acid synthase, bacteria type: fas.
28) trans-Hexadec-2-enoyl-[acp] <=> Hexadecanoyl-[acp]. Hexadecanoyl-[acp] + NAD+ <=> trans-Hexadec-2-enoyl-[acp] + NADH + H+ (R04969, EC 2.3.1.-). Catalysed by fatty acid synthase, bacteria type: fas.

Fatty acid biosynthesis, initiation (module M00082, complete in this genome)
1) Acetyl-CoA <=> Malonyl-CoA. ATP + Acetyl-CoA + HCO3- <=> ADP + Orthophosphate + Malonyl-CoA (R00742, EC 6.4.1.2). Catalysed by acetyl-CoA carboxylase biotin carboxyl carrier protein: TB7.3_1 (BCG_3248c), TB7.3_2 (BCG_3341c); acetyl-CoA/propionyl-CoA/long-chain acyl-CoA carboxylase, biotin carboxylase, biotin carboxyl carrier protein: accA3 (BCG_3314); acetyl-CoA/propionyl-CoA carboxylase carboxyl transferase subunit: accD6 (BCG_2264).
2) Malonyl-CoA => Malonyl-[acyl-carrier protein]. Malonyl-CoA + Acyl-carrier protein <=> CoA + Malonyl-[acyl-carrier protein] (R01626, EC 2.3.1.39, 2.3.1.-). Catalysed by [acyl-carrier-protein] S-malonyltransferase: fabD2 (BCG_0698), fabD (BCG_2260); fatty acid synthase, bacteria type: fas.
3) From the substrate of step 1: Acetyl-CoA => Acetyl-[acyl-carrier protein]. Acetyl-CoA + Acyl-carrier protein <=> CoA + Acetyl-[acyl-carrier protein] (R01624, EC 2.3.1.-). Catalysed by fatty acid synthase, bacteria type: fas.
4) Acetyl-[acyl-carrier protein] + Malonyl-[acyl-carrier protein] => Acetoacetyl-[acp]. Reaction R04355 (pks6a, fas), as in step 1 of module M00083.

Further reactions
Hexadecanoic acid => Palmitoyl-CoA. ATP + Hexadecanoic acid + CoA <=> AMP + Palmitoyl-CoA + Diphosphate (R01280, EC 6.2.1.3). Catalysed by long-chain-fatty-acid---CoA ligase: fadD15 (BCG_2203); long-chain-fatty-acid---CoA ligase: fadD13 (BCG_3114).
Acyl-[acyl-carrier protein] + Malonyl-[acyl-carrier protein] => 3-Oxoacyl-[acyl-carrier protein]. Acyl-[acyl-carrier protein] + Malonyl-[acyl-carrier protein] <=> 3-Oxoacyl-[acyl-carrier protein] + CO2 + Acyl-carrier protein (R02768, EC 2.3.1.179). Catalysed by 3-oxoacyl-[acyl-carrier-protein] synthase II: pks6a.
3-Oxoacyl-[acyl-carrier protein] <=> (3R)-3-Hydroxyacyl-[acyl-carrier protein]. (3R)-3-Hydroxyacyl-[acyl-carrier protein] + NADP+ <=> 3-Oxoacyl-[acyl-carrier protein] + NADPH + H+ (R02767, EC 1.1.1.100). Catalysed by 3-oxoacyl-[acyl-carrier protein] reductase: fabG4, fabG2, BCG_3623c.
Hexadecanoyl-[acp] + Malonyl-[acyl-carrier protein] => 3-Oxostearoyl-[acp]. Hexadecanoyl-[acp] + Malonyl-[acyl-carrier protein] <=> 3-Oxostearoyl-[acp] + Acyl-carrier protein + CO2 (R07762, EC 2.3.1.179, 2.3.1.-). Catalysed by 3-oxoacyl-[acyl-carrier-protein] synthase II: pks6a; fatty acid synthase, bacteria type: fas.
3-Oxostearoyl-[acp] <=> (3R)-3-Hydroxyoctadecanoyl-[acyl-carrier protein]. 3-Oxostearoyl-[acp] + NADPH + H+ <=> (3R)-3-Hydroxyoctadecanoyl-[acyl-carrier protein] + NADP+ (R07763, EC 1.1.1.100, 2.3.1.-). Catalysed by 3-oxoacyl-[acyl-carrier protein] reductase: fabG4, fabG2, BCG_3623c; fatty acid synthase, bacteria type: fas.
(3R)-3-Hydroxyoctadecanoyl-[acyl-carrier protein] <=> (2E)-Octadecenoyl-[acp]. (3R)-3-Hydroxyoctadecanoyl-[acyl-carrier protein] <=> (2E)-Octadecenoyl-[acp] + H2O (R07764, EC 2.3.1.-). Catalysed by fatty acid synthase, bacteria type: fas.
(2E)-Octadecenoyl-[acp] <=> Octadecanoyl-[acyl-carrier protein]. (2E)-Octadecenoyl-[acp] + NADH + H+ <=> Octadecanoyl-[acyl-carrier protein] + NAD+ (R07765, EC 2.3.1.-). Catalysed by fatty acid synthase, bacteria type: fas.
Octadecanoyl-[acyl-carrier protein] => Oleoyl-[acyl-carrier protein]. Octadecanoyl-[acyl-carrier protein] + 2 Reduced ferredoxin + Oxygen + 2 H+ <=> Oleoyl-[acyl-carrier protein] + 2 Oxidized ferredoxin + 2 H2O (R03370, EC 1.14.19.2). Catalysed by acyl-[acyl-carrier protein] desaturase: desA1 (BCG_0877c); acyl-[acyl-carrier protein] desaturase: desA2 (BCG_1154).
Hexadecanoyl-[acp] => Hexadecenoyl-[acyl-carrier protein]. Hexadecanoyl-[acp] + 2 Reduced ferredoxin + Oxygen + 2 H+ <=> Hexadecenoyl-[acyl-carrier protein] + 2 Oxidized ferredoxin + 2 H2O (R08161, EC 1.14.19.2). Catalysed by acyl-[acyl-carrier protein] desaturase: desA1; acyl-[acyl-carrier protein] desaturase: desA2.
Hexadecanoyl-[acp] => Palmitoyl-CoA. Hexadecanoyl-[acp] + CoA <=> Palmitoyl-CoA + Acyl-carrier protein (R10700, EC 2.3.1.-). Catalysed by fatty acid synthase, bacteria type: fas.
Long-chain fatty acid => Long-chain acyl-CoA. ATP + Long-chain fatty acid + CoA <=> AMP + Diphosphate + Long-chain acyl-CoA (R00390, EC 6.2.1.3). Catalysed by long-chain-fatty-acid---CoA ligase: fadD15; long-chain-fatty-acid---CoA ligase: fadD13.
Malonyl-CoA + Acetyl-CoA => Long-chain acyl-CoA. Acetyl-CoA + n Malonyl-CoA + n NADPH + n NADH + 2n H+ <=> Long-chain acyl-CoA + n CoA + n CO2 + n NADP+ + n NAD+ + n H2O (R12328, EC 2.3.1.-). Catalysed by fatty acid synthase, bacteria type: fas.

Other genes on the map
BCG_1406: Probable acyl carrier protein [K02078]
acpM (BCG_2261): Meromycolate extension acyl carrier protein acpM [K02078]

Compounds on the reference map, across all species
Acetyl-CoA; Malonyl-CoA; Palmitoyl-CoA; Acyl-[acyl-carrier protein]; Acyl-carrier protein; Hexadecanoic acid; Malonate; Long-chain fatty acid; 3-Oxoacyl-[acyl-carrier protein]; trans-2,3-Dehydroacyl-[acyl-carrier protein]; (9Z)-Octadecenoic acid; Oleoyl-[acyl-carrier protein]; Malonyl-[acyl-carrier protein]; (3R)-3-Hydroxyacyl-[acyl-carrier protein]; Octadecanoic acid; Decanoic acid; Dodecanoic acid; Long-chain acyl-CoA; Acetyl-[acyl-carrier protein]; Octadecanoyl-[acyl-carrier protein]; cis-Dec-3-enoyl-[acp]; But-2-enoyl-[acyl-carrier protein]; (3R)-3-Hydroxybutanoyl-[acyl-carrier protein]; (3R)-3-Hydroxydecanoyl-[acyl-carrier protein]; (3R)-3-Hydroxyoctanoyl-[acyl-carrier protein]; (3R)-3-Hydroxypalmitoyl-[acyl-carrier protein]; (3R)-3-Hydroxytetradecanoyl-[acyl-carrier protein]; Dodecanoyl-[acyl-carrier protein]; Acetoacetyl-[acp]; Butyryl-[acp]; 3-Oxohexanoyl-[acp]; (3R)-3-Hydroxyhexanoyl-[acyl-carrier protein]; trans-Hex-2-enoyl-[acp]; Hexanoyl-[acp]; 3-Oxooctanoyl-[acp]; trans-Oct-2-enoyl-[acp]; Octanoyl-[acp]; 3-Oxodecanoyl-[acp]; trans-Dec-2-enoyl-[acp]; Decanoyl-[acp]; 3-Oxododecanoyl-[acp]; (3R)-3-Hydroxydodecanoyl-[acyl-carrier protein]; trans-Dodec-2-enoyl-[acp]; 3-Oxotetradecanoyl-[acp]; trans-Tetradec-2-enoyl-[acp]; Tetradecanoyl-[acp]; 3-Oxohexadecanoyl-[acp]; trans-Hexadec-2-enoyl-[acp]; Hexadecanoyl-[acp]; Octanoic acid; Tetradecanoic acid; (9Z)-Hexadecenoic acid; 3-Oxostearoyl-[acp]; (3R)-3-Hydroxyoctadecanoyl-[acyl-carrier protein]; (2E)-Octadecenoyl-[acp]; Hexadecenoyl-[acyl-carrier protein]; Long-chain acyl-[acyl-carrier protein]; n-7 Unsaturated acyl-[acyl-carrier protein]

Modules complete in this genome
beta-Oxidation, acyl-CoA synthesis (M00086)
Fatty acid biosynthesis, initiation (M00082)
Fatty acid biosynthesis, elongation (M00083)

Related pathways
Citrate cycle (TCA cycle); Fatty acid degradation; Mycolic acid biosynthesis; beta-Alanine metabolism; Glycerolipid metabolism; Glycerophospholipid metabolism; Pyruvate metabolism; Lipoic acid metabolism
